Ubiquinone and other terpenoid-quinone biosynthesis in Alistipes onderdonkii DSM 19147
Subsystem of AGORA 1.03 Alistipes onderdonkii DSM 19147, a genome-scale metabolic model of Alistipes onderdonkii DSM 19147. It holds 16 reactions and 7 genes.

1. Hydroxybenzoate octaprenyltransferase (HBZOPT), EC 2.5.1.39
   4-hydroxybenzoate + all-trans-Octaprenyl diphosphate => 3-Octaprenyl-4-hydroxybenzoate + Diphosphate  (cytosol)
   Genes: 1120974.3.peg.1884

2. Octaprenyl-hydroxybenzoate decarboxylase (OPHBDC), EC 4.1.1.98
   3-Octaprenyl-4-hydroxybenzoate + proton => 2-Octaprenylphenol + carbon dioxide  (cytosol)
   Genes: 1120974.3.peg.1437 and 1120974.3.peg.2521

3. 2-Octaprenylphenol hydroxylase (anaerobic) (OPHHX3)
   2-Octaprenylphenol + 2 ATP + 3 Water + Nicotinamide adenine dinucleotide => 2-Octaprenyl-6-hydroxyphenol + 2 ADP + 3 proton + Nicotinamide adenine dinucleotide - reduced + 2 hydrogenphosphate  (cytosol)

4. 2-octaprenyl-6-hydroxyphenol methylase (OHPHM), EC 2.1.1.222
   2-Octaprenyl-6-hydroxyphenol + S-Adenosyl-L-methionine => 2-Octaprenyl-6-methoxyphenol + S-Adenosyl-L-homocysteine + proton  (cytosol)
   Genes: unknown gene

5. 2-octaprenyl-6-methoxyphenol hydroxylase (anaerobic) (OMPHHX3)
   2-Octaprenyl-6-methoxyphenol + 2 ATP + 3 Water + Nicotinamide adenine dinucleotide => 2-Octaprenyl-6-methoxy-1,4-benzoquinol + 2 ADP + 3 proton + Nicotinamide adenine dinucleotide - reduced + 2 hydrogenphosphate  (cytosol)

6. 2-Octaprenyl-6-methoxy-benzoquinol methylase (OMBZLM), EC 2.1.1.201
   2-Octaprenyl-6-methoxy-1,4-benzoquinol + S-Adenosyl-L-methionine => 2-Octaprenyl-3-methyl-6-methoxy- 1,4-benzoquinol + S-Adenosyl-L-homocysteine + proton  (cytosol)
   Genes: 1120974.3.peg.1363

7. 2-Octaprenyl-3-methyl-6-methoxy-1,4-benzoquinol hydroxylase (anaerobic) (OMMBLHX3)
   2-Octaprenyl-3-methyl-6-methoxy- 1,4-benzoquinol + 2 ATP + 3 Water + Nicotinamide adenine dinucleotide => 2-Octaprenyl-3-methyl-5-hydroxy-6-methoxy-1,4-benzoquinol + 2 ADP + 3 proton + Nicotinamide adenine dinucleotide - reduced + 2 hydrogenphosphate  (cytosol)

8. 3-Dimethylubiquinonol 3-methyltransferase (DMQMT), EC 2.1.1.64
   2-Octaprenyl-3-methyl-5-hydroxy-6-methoxy-1,4-benzoquinol + S-Adenosyl-L-methionine => S-Adenosyl-L-homocysteine + proton + Ubiquinol-8  (cytosol)

9. S-adenosylmethione:2-demthylmenaquinone methyltransferase (menaquinone 7), reversed (AMMQT7rev)
   S-Adenosyl-L-homocysteine + proton + Menaquinone 7 => 2-Demethylmenaquinone 7 + S-Adenosyl-L-methionine  (cytosol)
   Genes: unknown gene

10. 1,4-dihydroxy-2-naphthoate polyprenyltransferase (DHNAOT7)
   2-Demethylmenaquinone 7 + carbon dioxide + Nicotinamide adenine dinucleotide - reduced + Diphosphate => 1,4-Dihydroxy-2-naphthoate + all-trans-Heptaprenyl diphosphate + Nicotinamide adenine dinucleotide  (cytosol)
   Genes: unknown gene

11. 1,4-dihydroxy-2-naphthoate octaprenyltransferase (EC 2.5.1.74) (DHNAOPT)
   1,4-Dihydroxy-2-naphthoate + Phytyl diphosphate <=> carbon dioxide + Demethylphylloquinone + proton + Diphosphate  (cytosol)
   Genes: g.29550.CDS.3021

12. 2-heptaprenyl-1,4-naphthoquinone methyltransferase (EC 2.1.1.163) (PHYQS)
   S-Adenosyl-L-methionine + Demethylphylloquinone <=> S-Adenosyl-L-homocysteine + proton + phylloquinone  (cytosol)
   Genes: g.29550.CDS.1899

13. S-adenosylmethione:2-demthylmenaquinone methyltransferase (menaquinone 8) (AMMQT8r)
   2-Demethylmenaquinone 8 + S-Adenosyl-L-methionine <=> S-Adenosyl-L-homocysteine + proton + Menaquinone 8  (cytosol)
   Genes: g.29550.CDS.1899

14. 1,4-dihydroxy-2-naphthoate octaprenyltransferase (DHNAOT)
   1,4-Dihydroxy-2-naphthoate + all-trans-Octaprenyl diphosphate => 2-Demethylmenaquinone 8 + carbon dioxide + proton + Diphosphate  (cytosol)
   Genes: 1120974.3.peg.3069

15. 1,4-dihydroxy-2-naphthoate octaprenyltransferase (DHNAOT4), EC 2.5.1.74
   1,4-Dihydroxy-2-naphthoate + proton + all-trans-Octaprenyl diphosphate => 2-Demethylmenaquinol 8 + carbon dioxide + Diphosphate  (cytosol)
   Genes: g.29550.CDS.3021

16. S-adenosylmethione:2-demthylmenaquinole methyltransferase (menaquinone 8) (AMMQLT8), EC 2.1.1.163
   2-Demethylmenaquinol 8 + S-Adenosyl-L-methionine => S-Adenosyl-L-homocysteine + proton + Menaquinol 8  (cytosol)
   Genes: 1120974.3.peg.1363